De Novo Triacylglycerol Biosynthesis TG(22:0/18:1(11Z)/20:4(5Z,8Z,11Z,14Z)) (PW135747)

Organism: Mus musculus
Category: Metabolic
Propagated by homology from PW020563

Summary:
A triglyceride (TG, triacylglycerol, TAG, or triacylglyceride) is an ester derived from glycerol and three fatty acids. Triglycerides are the main constituents of body fat in humans and other animals, as well as vegetable fat. They are also present in the blood to enable the bidirectional transference of adipose fat and blood glucose from the liver, and are a major component of human skin oils. (Wikipedia) De novo biosynthesis of triglycerides is also known as the phosphatidic acid pathway, and it is mainly associated with the liver and adipose tissue. All membrane-localized enzymes are coloured dark green in the image. First, dihydroxyacetone phosphate (or glycerone phosphate) from glycolysis is used by the cytosolic enzyme glycerol-3-phosphate dehydrogenase [NAD(+)] to synthesize sn-glycerol 3-phosphate. Second, the mitochondrial outer membrane enzyme glycerol-3-phosphate acyltransferase esterifies an acyl-group to the sn-1 position of sn-glycerol 3-phosphate to form 1-acyl-sn-glycerol 3-phosphate (lysophosphatidic acid or LPA). The next three steps are localized to the endoplasmic reticulum membrane. The enzyme 1-acyl-sn-glycerol-3-phosphate acyltransferase converts LPA into phosphatidic acid (1,2-diacyl-sn-glycerol 3-phosphate) by esterifying an acyl-group to the sn-2 position of the glycerol backbone. Next, magnesium-dependent phosphatidate phosphatase catalyzes the conversion of phosphatidic acid into diacylglycerol. Last, the enzyme diacylglycerol O-acyltransferase synthesizes triacylglycerol from diacylglycerol and a fatty acyl-CoA.

Reactions among these elements:
1. Dihydroxyacetone phosphate + NADH => Glycerol 3-phosphate + NAD; enzyme: Glycerol-3-phosphate dehydrogenase [NAD(+)], cytoplasmic (Gpd1)
2. Docosanoyl-CoA + Glycerol 3-phosphate => Coenzyme A + LysoPA(22:0/0:0); enzyme: Glycerol-3-phosphate acyltransferase (Gpam)
3. LysoPA(22:0/0:0) + cis-Vaccenoyl-CoA => Coenzyme A + PA(22:0/18:1(11Z)); enzyme: 1-Acyl-sn-glycerol-3-phosphate acyltransferase
4. PA(22:0/18:1(11Z)) + Water => DG(22:0/18:1(11Z)/0:0) + Phosphate; enzyme: Phosphatidate phosphatase
5. DG(22:0/18:1(11Z)/0:0) + Arachidonyl-CoA => TG(22:0/18:1(11Z)/20:4(5Z,8Z,11Z,14Z)) + Coenzyme A; enzyme: Diacylglycerol O-acyltransferase

Proteins:
Glycerol-3-phosphate dehydrogenase [NAD(+)], cytoplasmic (Gpd1, P13707)

Metabolites:
Arachidonyl-CoA; cis-Vaccenoyl-CoA; Coenzyme A; DG(22:0/18:1(11Z)/0:0); Dihydroxyacetone phosphate; Docosanoyl-CoA; Glycerol 3-phosphate; Hydrogen Ion; LysoPA(22:0/0:0); NAD; NADH; PA(22:0/18:1(11Z)); Phosphate; TG(22:0/18:1(11Z)/20:4(5Z,8Z,11Z,14Z)); Water